Pichia pastoris (opencobra/cobratoolbox): Exchange reaction
Organism: Komagataella pastoris
57 reactions and 1 gene.

reaction | equation | compartment | EC | gene rule | PMID
Uptake of D-Alanine | D-Alanine_C3H7NO2 [boundary] <=> L-Alanine_C3H7NO2 [extracellular] | several | - | - | -
Drain of H2O | H2O_H2O [extracellular] <=> H2O [boundary] | several | - | - | -
Uptake of myo-inositol | myo-inositol_C6H12O6 [boundary] => myo-Inositol_C6H12O6 [cytoplasm] | several | - | PAS_chr2-1_0489 | -
Boundary reactions, boundary, leaves the system: (R)-Lactate_C3H6O3; (S)-Lactate_C3H6O3; Acetate_C2H4O2; Acyl-carrier protein_HSR; (S)(+)-Allantoin_C4H6N4O3; Biotin_C10H16N2O3S; Carnitine_C7H16NO3; Cellobiose_C12H22O11; Chitin; CoA_C21H36N7O16P3S; Fe2+_Fe; Formate; beta-D-Fructose_C6H12O6; alpha-D-Glucose_C6H12O6; Glycerol_C3H8O3; Mannitol_C6H14O6; Methanol_CH4O; NH3_NH3; Oxygen_O2; (9Z)-Octadecenoic acid_C18H34O2; Orthophosphate_H3PO4; Pyruvate_C3H4O3; Sulfate_H2SO4; D-Sorbitol_C6H14O6; Sulfur_S; Thiamin_C12H17N4OS; alpha,alpha-Trehalose_C12H22O11.
Boundary reactions, boundary, both ways: L-Alanine_C3H7NO2; L-Arginine_C6H14N4O2; L-Asparagine_C4H8N2O3; L-Aspartate_C4H7NO4; L-Cysteine_C3H7NO2S; L-Glutamine_C5H10N2O3; L-Glutamate_C5H9NO4; Glycine_C2H5NO2; L-Histidine_C6H9N3O2; L-Isoleucine_C6H13NO2; L-Leucine_C6H13NO2; L-Lysine_C6H14N2O2; L-Methionine_C5H11NO2S; L-Ornithine_C5H12N2O2; L-Phenylalanine_C9H11NO2; L-Proline_C5H9NO2; L-Serine_C3H7NO3; L-Threonine_C4H9NO3; L-Tryptophan_C11H12N2O2; L-Tyrosine_C9H11NO3; L-Valine_C5H11NO2.
Boundary reactions, extracellular, leaves the system: D-Arabitol; Biomass; CO2_CO2; Urea_CH4N2O.
Boundary reactions, extracellular, both ways: Ethanol_C2H6O.
Boundary reactions, cytoplasm, leaves the system: Protein.